Generic genome-scale metabolic model of Homo sapiens (saracardoso/Metabolic_Models): C5-branched dibasic acid metabolism
Organism: Homo sapiens
8 reactions and 3 genes.

1. HMR_8664, EC 4.2.1.56
   (3S)-citramalyl-CoA <-> H2O + itaconyl-CoA  (mitochondria)

2. HMR_8662, EC 6.2.1.5
   CoA + GTP + itaconate <-> GDP + itaconyl-CoA + Pi  (mitochondria)
   Genes: (SUCLG1 and SUCLG2) or (SUCLA2 and SUCLG1)

3. HMR_8663, EC 6.2.1.5
   ADP + itaconyl-CoA + Pi <-> ATP + CoA + itaconate  (mitochondria)
   Genes: (SUCLG1 and SUCLG2) or (SUCLA2 and SUCLG1)

4. HMR_8665, EC 4.2.1.56
   (3S)-citramalyl-CoA <-> H2O + mesaconyl-CoA  (mitochondria)

5. HMR_8667, EC 6.2.1.5
   ADP + mesaconyl-CoA + Pi <-> ATP + CoA + mesaconate  (mitochondria)
   Genes: (SUCLG1 and SUCLG2) or (SUCLA2 and SUCLG1)

6. HMR_8668, EC 6.2.1.5
   CoA + GTP + mesaconate <-> GDP + mesaconyl-CoA + Pi  (mitochondria)
   Genes: (SUCLG1 and SUCLG2) or (SUCLA2 and SUCLG1)

7. HMR_8669
   H2O + mesaconyl-CoA -> acetyl-CoA + pyruvate  (mitochondria)

8. HMR_8666, EC 4.1.3.25
   (3S)-citramalyl-CoA -> acetyl-CoA + pyruvate  (mitochondria)

Genes: SUCLG1, SUCLG2, SUCLA2